Degradation of aromatic compounds - Sporothrix schenckii
KEGG pathway ssck01220
Organism: Sporothrix schenckii (Eukaryotes > Fungi > Ascomycetes > Sordariomycetes)
Genes are placed on KEGG's reference pathway by orthology. The organism may not use every step.
Class: Pathway map

[Reactions]
Benzoate => 4-Hydroxybenzoate. Benzoate + [Reduced NADPH---hemoprotein reductase] + Oxygen <=> 4-Hydroxybenzoate + [Oxidized NADPH---hemoprotein reductase] + H2O (R01295, EC 1.14.14.92). Catalysed by benzoate 4-monooxygenase: SPSK_09137.
2-Carboxy-2,5-dihydro-5-oxofuran-2-acetate => 2-Oxo-2,3-dihydrofuran-5-acetate. 2-Carboxy-2,5-dihydro-5-oxofuran-2-acetate <=> 2-Oxo-2,3-dihydrofuran-5-acetate + CO2 (R03470, EC 4.1.1.44). Catalysed by 4-carboxymuconolactone decarboxylase: SPSK_08019.
epsilon-Caprolactone => 6-Hydroxyhexanoic acid. epsilon-Caprolactone + H2O <=> 6-Hydroxyhexanoic acid (R03751, EC 3.1.1.17). Catalysed by gluconolactonase: SPSK_05251, SPSK_07487, SPSK_07725.
6-Hydroxyhexanoic acid => Adipate semialdehyde. 6-Hydroxyhexanoic acid + NADP+ <=> Adipate semialdehyde + NADPH + H+ (R05231, EC 1.1.1.2). Catalysed by alcohol dehydrogenase (NADP+): SPSK_00826, SPSK_01207, SPSK_03352, SPSK_06382, SPSK_06513.
2,4-Dichlorophenoxyacetate => 2,4-Dichlorophenol. 2,4-Dichlorophenoxyacetate + 2-Oxoglutarate + Oxygen <=> 2,4-Dichlorophenol + Glyoxylate + Succinate + CO2 (R05419, EC 1.14.11.-). Catalysed by 2,4-dichlorophenoxyacetate dioxygenase: SPSK_09487.
4-Chlorophenoxyacetate => 4-Chlorophenol. 4-Chlorophenoxyacetate + 2-Oxoglutarate + Oxygen <=> 4-Chlorophenol + Glyoxylate + Succinate + CO2 (R05493, EC 1.14.11.-). Catalysed by 2,4-dichlorophenoxyacetate dioxygenase: SPSK_09487.
1-Hydroxymethylnaphthalene => 1-Naphthaldehyde. 1-Hydroxymethylnaphthalene + NAD+ <=> 1-Naphthaldehyde + NADH + H+ (R06917, EC 1.1.1.1). Catalysed by S-(hydroxymethyl)glutathione dehydrogenase / alcohol dehydrogenase: SPSK_05312; alcohol dehydrogenase, propanol-preferring: SPSK_01190, SPSK_05406, SPSK_06408, SPSK_07585, SPSK_07649.
(2-Naphthyl)methanol => 2-Naphthaldehyde. (2-Naphthyl)methanol + NAD+ <=> 2-Naphthaldehyde + NADH + H+ (R06927, EC 1.1.1.1). Catalysed by S-(hydroxymethyl)glutathione dehydrogenase / alcohol dehydrogenase: SPSK_05312; alcohol dehydrogenase, propanol-preferring: SPSK_01190, SPSK_05406, SPSK_06408, SPSK_07585, SPSK_07649.
